One subsystem of Carter_MODEL (jplfaria/play), a genome-scale metabolic model of an organism or community that the file does not name: 4 reactions.
The model file names no subsystems; reactions are grouped by the subsystem or pathway that their identifiers have in BiGG, VMH, KEGG or MetaCyc, so a group may be only a fragment of its pathway.

1. Pyridoxal:NAD+ 4-oxidoreductase
   Pyridoxal + NAD <=> 4-Pyridoxolactone + NADH + H+  (c)

2. 4-Pyridoxolactone lactonohydrolase
   4-Pyridoxolactone + H2O <=> 4-Pyridoxate  (c)

3. Pyridoxamine-5'-phosphate:oxygen oxidoreductase (deaminating)
   Pyridoxamine phosphate + H2O + O2 <=> Pyridoxal phosphate + NH3 + H2O2  (c)

4. rxn05144
   Glyceraldehyde3-phosphate + D-Ribulose5-phosphate + L-Glutamine <=> Pyridoxal phosphate + L-Glutamate + Phosphate + 3 H2O  (c)

Subsystem: Vitamin B6 metabolism